A KEGG organism pathway
Organism: Vibrio sp. HB236076 (Prokaryotes > Bacteria > other Gammaproteobacteria > Vibrio)
The steps and any description are KEGG's general ones. This genome's genes are matched to them by orthology.
Only part of this genome's gene assignments is listed here.

## Reaction sequence 1
1) D-Glucose 1-phosphate => dTDP-glucose. dTTP + D-Glucose 1-phosphate <=> Diphosphate + dTDP-glucose (R02328, EC 2.7.7.24). Catalysed by glucose-1-phosphate thymidylyltransferase: rfbA (AB0763_02500).
2) dTDP-glucose => dTDP-4-oxo-6-deoxy-D-glucose. dTDP-glucose <=> dTDP-4-oxo-6-deoxy-D-glucose + H2O (R06513, EC 4.2.1.46). Catalysed by dTDP-glucose 4,6-dehydratase: rfbB (AB0763_02445), rfbB (AB0763_11880).
3) dTDP-4-oxo-6-deoxy-D-glucose <=> dTDP-4-dehydro-beta-L-rhamnose (R06514, EC 5.1.3.13). Catalysed by dTDP-4-dehydrorhamnose 3,5-epimerase: rfbC (AB0763_02495).
4) dTDP-4-dehydro-beta-L-rhamnose => dTDP-L-rhamnose. dTDP-L-rhamnose + NADP+ <=> dTDP-4-dehydro-beta-L-rhamnose + NADPH + H+ (R02777, EC 1.1.1.133). Catalysed by dTDP-4-dehydrorhamnose reductase: rfbD (AB0763_02480).

This pathway is Polyketide sugar unit biosynthesis - Vibrio sp. HB236076.
KEGG pathway vih00523
Class: Metabolism > Metabolism of terpenoids and polyketides

## Modules complete in this genome
  dTDP-L-Rha biosynthesis, Glc-1P => dTDP-L-Rha (M00793)
